A KEGG organism pathway
Organism: Nocardiopsis flavescens (Prokaryotes > Bacteria > Actinomycetota > Nocardiopsis)
The steps and any description are KEGG's general ones. This genome's genes are matched to them by orthology.
Only part of this genome's gene assignments is listed here.

Reactions
- L-Glutamate => N-Acetyl-L-glutamate. Acetyl-CoA + L-Glutamate <=> CoA + N-Acetyl-L-glutamate (R00259, EC 2.3.1.1). Catalysed by glutamate N-acetyltransferase / amino-acid N-acetyltransferase: argJ (HUT17_03600).
- N-Acetylornithine => L-Ornithine. N-Acetylornithine + L-Glutamate <=> L-Ornithine + N-Acetyl-L-glutamate (R02282, EC 2.3.1.35). Catalysed by glutamate N-acetyltransferase / amino-acid N-acetyltransferase: argJ.
- 2-Oxoglutarate => Succinyl-CoA. 2-Oxoglutarate + CoA + NAD+ <=> Succinyl-CoA + CO2 + NADH + H+ (R08549, EC 1.2.1.105). Catalysed by dihydrolipoyl dehydrogenase: lpdA (HUT17_01285).
- 2-Oxoadipate => Glutaryl-CoA. 2-Oxoadipate + CoA + NAD+ <=> Glutaryl-CoA + CO2 + NADH + H+ (R01933, EC 1.2.1.-). Catalysed by dihydrolipoyl dehydrogenase: lpdA.
- Pyruvate => Acetyl-CoA. Pyruvate + CoA + NAD+ <=> Acetyl-CoA + CO2 + NADH + H+ (R00209, EC 1.2.1.104). Catalysed by dihydrolipoyl dehydrogenase: lpdA.
- 3-Methyl-2-oxobutanoic acid => 2-Methylpropanoyl-CoA. 3-Methyl-2-oxobutanoic acid + CoA + NAD+ <=> 2-Methylpropanoyl-CoA + CO2 + NADH + H+ (R01210, EC 1.2.1.25). Catalysed by 2-oxoisovalerate dehydrogenase E1 component subunit alpha: pdhA (HUT17_00245), pdhA (HUT17_01570); 2-oxoisovalerate dehydrogenase E1 component subunit beta: HUT17_00250, HUT17_01575; dihydrolipoyl dehydrogenase: lpdA; 2-oxoisovalerate dehydrogenase E2 component (dihydrolipoyl transacylase): HUT17_00255, HUT17_01580.
- (S)-3-Methyl-2-oxopentanoic acid => (S)-2-Methylbutanoyl-CoA. (S)-3-Methyl-2-oxopentanoic acid + CoA + NAD+ <=> (S)-2-Methylbutanoyl-CoA + CO2 + NADH + H+ (R03171, EC 1.2.1.25). Catalysed by 2-oxoisovalerate dehydrogenase E1 component subunit alpha: pdhA; 2-oxoisovalerate dehydrogenase E1 component subunit beta: HUT17_00250, HUT17_01575; dihydrolipoyl dehydrogenase: lpdA; 2-oxoisovalerate dehydrogenase E2 component (dihydrolipoyl transacylase): HUT17_00255, HUT17_01580.
- 4-Methyl-2-oxopentanoate => 3-Methylbutanoyl-CoA. 4-Methyl-2-oxopentanoate + CoA + NAD+ <=> 3-Methylbutanoyl-CoA + CO2 + NADH + H+ (R01651, EC 1.2.1.25). Catalysed by 2-oxoisovalerate dehydrogenase E1 component subunit alpha: pdhA; 2-oxoisovalerate dehydrogenase E1 component subunit beta: HUT17_00250, HUT17_01575; dihydrolipoyl dehydrogenase: lpdA; 2-oxoisovalerate dehydrogenase E2 component (dihydrolipoyl transacylase): HUT17_00255, HUT17_01580.

Name of this pathway: 2-Oxocarboxylic acid metabolism - Nocardiopsis flavescens
KEGG pathway nfe01210
Class: Pathway map
